bin_24_unicycler (gzampieri/coco_paper): Tyrosine, Tryptophan, and Phenylalanine Metabolism
Organism: an organism or community that the file does not name
13 reactions and 6 genes.
The model file names no subsystems; reactions are grouped by the subsystem or pathway that their identifiers have in BiGG, VMH, KEGG or MetaCyc, so a group may be only a fragment of its pathway.

reaction | equation | compartment | EC | gene rule | PMID
IORb: Indolepyruvate ferredoxin oxidoreductase | Coenzyme A + Indolepyruvate + Ferredoxin (oxidized form 4:2) ⇌ CO2 + H+ + Ferredoxin (reduced form 4:2) + S-2-(indol-3-yl)acetyl-CoA | cytosol | - | bin_24_unicycler__2_235 and bin_24_unicycler__2_236 and bin_24_unicycler__2_237 | -
IOR2b: Indolepyruvate ferredoxin oxidoreductase (phenylpyvurate) | Coenzyme A + Phenylpyruvate + Ferredoxin (oxidized form 4:2) ⇌ CO2 + H+ + Phenylacetyl-CoA + Ferredoxin (reduced form 4:2) | cytosol | - | bin_24_unicycler__2_235 and bin_24_unicycler__2_236 and bin_24_unicycler__2_237 | -
IOR3b: Indolepyruvate ferredoxin oxidoreductase (hydroxyphenylpyvurate) | 3-(4-Hydroxyphenyl)pyruvate + Coenzyme A + Ferredoxin (oxidized form 4:2) ⇌ CO2 + H+ + 4 Hydroxyphenylacetyl CoA C29H42N7O18P3S + Ferredoxin (reduced form 4:2) | cytosol | - | bin_24_unicycler__2_235 and bin_24_unicycler__2_236 and bin_24_unicycler__2_237 | -
PHETA1: Phenylalanine transaminase | 2-Oxoglutarate + L-Phenylalanine ⇌ L-Glutamate + Phenylpyruvate | cytosol | 2.6.1.9 | bin_24_unicycler__5_81 | -
TYRTA: Tyrosine transaminase | 2-Oxoglutarate + L-Tyrosine ⇌ 3-(4-Hydroxyphenyl)pyruvate + L-Glutamate | cytosol | 2.6.1.1, 2.6.1.5, 2.6.1.57 | bin_24_unicycler__5_81 | -
TRPAS2: Tryptophanase (L-tryptophan) | H2O + L-Tryptophan ⇌ Indole + Ammonium + Pyruvate | cytosol | 4.1.99.1 | bin_24_unicycler__1_305 or bin_24_unicycler__9_47 | -
DDPA: 3-deoxy-D-arabino-heptulosonate 7-phosphate synthetase | D-Erythrose 4-phosphate + H2O + Phosphoenolpyruvate → 2-Dehydro-3-deoxy-D-arabino-heptonate 7-phosphate + Phosphate | cytosol | 2.5.1.54 | - | -
DHQS: 3-dehydroquinate synthase | 2-Dehydro-3-deoxy-D-arabino-heptonate 7-phosphate → 3-Dehydroquinate + Phosphate | cytosol | 4.2.3.4 | - | -
DHQTi: 3-dehydroquinate dehydratase, irreversible | 3-Dehydroquinate → 3-Dehydroshikimate + H2O | cytosol | 4.2.1.10 | - | -
SHK3Dr: Shikimate dehydrogenase | 3-Dehydroshikimate + H+ + Nicotinamide adenine dinucleotide phosphate - reduced ⇌ Nicotinamide adenine dinucleotide phosphate + Shikimate | cytosol | 1.1.1.282 | - | -
SHKK: Shikimate kinase | ATP + Shikimate → ADP + H+ + Shikimate 5-phosphate | cytosol | 2.7.1.71 | - | -
PSCVT: 3-phosphoshikimate 1-carboxyvinyltransferase | Phosphoenolpyruvate + Shikimate 5-phosphate ⇌ 5-O-(1-Carboxyvinyl)-3-phosphoshikimate + Phosphate | cytosol | 2.5.1.19 | - | -
CHORS: Chorismate synthase | 5-O-(1-Carboxyvinyl)-3-phosphoshikimate → Chorismate + Phosphate | cytosol | 4.2.3.5 | - | -

Genes: bin_24_unicycler__2_235, bin_24_unicycler__2_236, bin_24_unicycler__2_237, bin_24_unicycler__5_81, bin_24_unicycler__1_305, bin_24_unicycler__9_47